reductive TCA cycle I in an organism or community that the file does not name
Subsystem of DF (cumbof/muODE), a genome-scale metabolic model of an organism or community that the file does not name. It holds 28 reactions and 6 genes.

1. (S)-malate:NAD+ oxidoreductase (rxn00248_c0), EC 1.1.1.37
   NAD + L-Malate <-> H+ + NADH + Oxaloacetate  (cytosol)
   KEGG R00342; MetaNetX MNXR101439

2. (S)-malate hydro-lyase (fumarate-forming) (rxn00799_c0), EC 4.2.1.2
   L-Malate <-> H2O + Fumarate  (cytosol)
   Genes: CP102279_1_140
   KEGG R01082; MetaNetX MNXR99705

3. fumarate reductase (rxn08527_c0), EC 1.3.5.1
   Fumarate + Menaquinol 8 -> Succinate + Menaquinone 8  (cytosol)

4. fumarate reductase complex (i.e. FRD, involved in anaerobic respiration, repressed in aerobic respiration) (rxn09272_c0), EC 1.3.5.1
   Succinate + Ubiquinone-8 -> Fumarate + Ubiquinol-8  (cytosol)

5. fumarate reductase (rxn08528_c0), EC 1.3.5.1
   Fumarate + 2-Demethylmenaquinol 8 -> Succinate + 2-Demethylmenaquinone 8  (cytosol)

6. Succinic dehydrogenase (rxn09417_c0), EC 1.3.5.1
   Succinate + Ubiquinone-6 -> Fumarate + Ubiquinol-6  (cytosol)

7. fumarate reductase (rxn10619_c0), EC 1.3.5.1
   Fumarate + Menaquinol6 -> Succinate + Menaquinone6  (cytosol)

8. succinate dehydrogenase (menaquinol 7:0 proton) (rxn13706_c0), EC 1.3.5.1
   Fumarate [cytosol] + mql7 [extracellular space] <-> Succinate [cytosol] + Menaquinone 7 [extracellular space]

9. succinate dehydrogenase (methylmenaquinol 7: 0proton) (rxn13707_c0), EC 1.3.5.1
   Fumarate [cytosol] + methymenaquinol 7 [extracellular space] -> Succinate [cytosol] + methylmenaquinone 7 [extracellular space]

10. citrate hydroxymutase (rxn00973_c0), EC 4.2.1.3
   Citrate <-> Isocitrate  (cytosol)
   Genes: CP102279_1_2829
   KEGG R01324; MetaNetX MNXR95384

11. Isocitrate:NADP+ oxidoreductase (decarboxylating) (rxn00198_c0), EC 1.1.1.42
   NADP + Isocitrate -> CO2 + NADPH + 2-Oxoglutarate  (cytosol)
   Genes: CP102279_1_1527
   KEGG R00267; MetaNetX MNXR100781

12. Isocitrate:NADP+ oxidoreductase (decarboxylating) (rxn01387_c0), EC 1.1.1.42
   NADP + Isocitrate <-> H+ + NADPH + Oxalosuccinate  (cytosol)
   Genes: CP102279_1_1527
   KEGG R01899; MetaNetX MNXR105340

13. oxalosuccinate carboxy-lyase (2-oxoglutarate-forming) (rxn00199_c0), EC 1.1.1.42
   H+ + Oxalosuccinate -> CO2 + 2-Oxoglutarate  (cytosol)
   Genes: CP102279_1_1527
   KEGG R00268; MetaNetX MNXR105305

14. Isocitrate:NADP+ oxidoreductase (rxn15278_c0), EC 1.1.1.42
   NADP + D-threo-Isocitric acid <-> H+ + NADPH + Oxalosuccinate  (cytosol)
   Genes: CP102279_1_1527

15. Isocitrate:NADP+ oxidoreductase (rxn15279_c0), EC 1.1.1.42
   NADP + D-erythro-Isocitric acid <-> H+ + NADPH + Oxalosuccinate  (cytosol)
   Genes: CP102279_1_1527

16. isocitrate hydro-lyase (cis-aconitate-forming) (rxn01388_c0), EC 4.2.1.3
   Isocitrate <-> H2O + cis-Aconitate  (cytosol)
   Genes: CP102279_1_2829
   KEGG R01900; MetaNetX MNXR95387

17. citrate hydro-lyase (cis-aconitate-forming) (rxn00974_c0), EC 4.2.1.3
   Citrate <-> H2O + cis-Aconitate  (cytosol)
   Genes: CP102279_1_2829
   KEGG R01325; MetaNetX MNXR95386

18. isocitrate hydro-lyase (cis-aconitate-forming) (rxn15280_c0), EC 4.2.1.3
   D-threo-Isocitric acid <-> H2O + cis-Aconitate  (cytosol)
   Genes: CP102279_1_2829

19. isocitrate hydro-lyase (cis-aconitate-forming) (rxn15281_c0), EC 4.2.1.3
   D-erythro-Isocitric acid <-> H2O + cis-Aconitate  (cytosol)
   Genes: CP102279_1_2829

20. 3-(3,5-Diiodo-4-hydroxyphenyl)lactate:NAD+ oxidoreductase (rxn02459_c0), EC 1.1.1.37
   NAD + 3-(3,5-Diiodo-4-hydroxyphenyl)lactate <-> H+ + NADH + 3,5-Diiodo-4-hydroxyphenylpyruvate  (cytosol)
   KEGG R03431; MetaNetX MNXR108165

21. citrate hydroxymutase (rxn15171_c0), EC 4.2.1.3
   Citrate <-> D-threo-Isocitric acid  (cytosol)
   Genes: CP102279_1_2829

22. Isocitrate:NADP+ oxidoreductase (decarboxylating) (rxn15022_c0), EC 1.1.1.42
   NADP + D-threo-Isocitric acid -> CO2 + NADPH + 2-Oxoglutarate  (cytosol)
   Genes: CP102279_1_1527

23. citrate hydroxymutase (rxn15172_c0), EC 4.2.1.3
   Citrate <-> D-erythro-Isocitric acid  (cytosol)
   Genes: CP102279_1_2829

24. Isocitrate:NADP+ oxidoreductase (decarboxylating) (rxn15023_c0), EC 1.1.1.42
   NADP + D-erythro-Isocitric acid -> CO2 + NADPH + 2-Oxoglutarate  (cytosol)
   Genes: CP102279_1_1527

25. Pyruvate:carbon-dioxide ligase (ADP-forming) (rxn00250_c0), EC 6.4.1.1
   Pyruvate + ATP + H2CO3 -> Phosphate + H+ + ADP + Oxaloacetate  (cytosol)
   Genes: CP102279_1_637
   KEGG R00344; MetaNetX MNXR102391

26. pyruvate ferredoxin oxidoreductase (rxn05938_c0), EC 1.2.7.1
   H+ + CO2 + Acetyl-CoA + 2 Reducedferredoxin <-> Pyruvate + CoA + 2 Oxidizedferredoxin  (cytosol)
   Genes: CP102279_1_759 and CP102279_1_760

27. PDH2 (rxn10951_c0), EC 1.2.7.1
   2 H+ + Pyruvate + FMN + CoA -> CO2 + Acetyl-CoA + FMNH2  (cytosol)
   Genes: CP102279_1_759 and CP102279_1_760

28. 2-oxobutanoate:ferredoxin 2-oxidoreductase (CoA-propionylating) (rxn05940_c0), EC 1.2.7.1
   CoA + 2-Oxobutyrate + 2 Oxidizedferredoxin -> H+ + CO2 + Propionyl-CoA + 2 Reducedferredoxin  (cytosol)
   Genes: CP102279_1_759 and CP102279_1_760